One subsystem of AGORA2 Helicobacter pylori UM007, a genome-scale metabolic model of Helicobacter pylori UM007, version 2.01: 4 reactions and 3 genes.
Reactions are grouped by the subsystem they have in other AGORA2 strains.

reaction | equation | compartment | EC | gene rule | PMID
Propanoate:CoA ligase (AMP-forming) irreversible | ATP + H+ + Propionate => Propinol adenylate + Diphosphate | cytoplasm | - | H266_RS0105315 or WP_024115943.1 | -
Propinol Adenylate:Coa Ligase (AMP-Forming) Ec:6.2.1.17 Ec:6.2.1.1 | Propinol adenylate + CoA <=> AMP + H+ + Propanoyl-CoA | cytoplasm | 6.2.1.17 | H266_RS0105315 or WP_024115943.1 | -
Isocitrate:NADP+ Oxidoreductase (Decarboxylating) Ec:1.1.1.42 | Isocitrate + NADP+ <=> oxalatosuccinate(3-) + H+ + NADPH | cytoplasm | 1.1.1.42 | H266_RS0103915 | -
Oxalosuccinate:NADP+ Oxidoreductase (Decarboxylating) Ec:1.1.1.42 | oxalatosuccinate(3-) + H+ => 2-Oxoglutarate + CO2 | cytoplasm | 1.1.1.42 | H266_RS0103915 | -

Genes: H266_RS0103915, H266_RS0105315, WP_024115943.1

Subsystem: Unassigned